Lightreactions in an organism or community that the file does not name (part 4 of 4)
Subsystem of Model Exported from COBRA Toolbox (emilpaulitz/PCM), a genome-scale metabolic model of an organism or community that the file does not name. It holds 139 reactions and 85 genes.

122. photosystem II (PSII_h_EXP_16), EC 1.10.3.9
   2 H2O, water [chloroplast] + 4 H+, proton [chloroplast] + 4 Photon [chloroplast] + 2 Plastoquinone-9 [chloroplast] + 0.0043989 prot_G00077 [chloroplast] + 0.00847227 prot_G00294 [chloroplast] + 0.00851752 prot_G00372 [chloroplast] + 0.00585607 prot_G00406 [chloroplast] + 0.00354605 prot_G00608 [chloroplast] + 0.00411388 prot_G00625 [chloroplast] + 0.00334461 prot_G00732 [chloroplast] + 0.00747528 prot_G01200 [chloroplast] + 0.0106338 prot_G01470 [chloroplast] + 0.011487 prot_G01571 [chloroplast] + 0.0118793 prot_G01596 [chloroplast] + 0.0254697 prot_G01622 [chloroplast] + 0.0144323 prot_P56761 [chloroplast] + 0.00342562 prot_P56779 [chloroplast] + 0.00281071 prot_P56780 [chloroplast] + 0.00150243 prot_P56781 [chloroplast] + 0.0025454 prot_P56782 [chloroplast] + 0.00239724 prot_P56790 [chloroplast] + 0.00163125 prot_P60129 [chloroplast] + 0.00139477 prot_P61839 [chloroplast] + 0.00161446 prot_P62095 [chloroplast] + 0.00152104 prot_P62100 [chloroplast] + 0.00138054 prot_P62109 [chloroplast] + 0.00172321 prot_P62113 [chloroplast] => O2, oxygen [chloroplast] + 4 H+, proton [thylakoidLumen] + 2 Plastoquinol-9 [chloroplast]
   Genes: ATKyr_1_CG10300 and ATKyr_1_CG10640 and ATKyr_1_CG10730 and ATKyr_1_1G15540 and ATKyr_1_1G42720 and ATKyr_1_1G60440 and ATKyr_1_1G71230 and ATKyr_1_2G15450 and ATKyr_1_2G31120 and ATKyr_1_3G30320 and ATKyr_1_4G14320 and ATKyr_1_5G65200 and AtCg00070 and AtCg00080 and AtCg00220 and AtCg00270 and AtCg00300 and AtCg00550 and AtCg00560 and AtCg00570 and AtCg00580 and AtCg00690 and AtCg00700 and AtCg00710

123. photosystem II (PSII_h_EXP_17), EC 1.10.3.9
   2 H2O, water [chloroplast] + 4 H+, proton [chloroplast] + 4 Photon [chloroplast] + 2 Plastoquinone-9 [chloroplast] + 0.0043989 prot_G00077 [chloroplast] + 0.00847227 prot_G00294 [chloroplast] + 0.00851752 prot_G00372 [chloroplast] + 0.00585607 prot_G00406 [chloroplast] + 0.00354605 prot_G00608 [chloroplast] + 0.00411388 prot_G00625 [chloroplast] + 0.00334461 prot_G00732 [chloroplast] + 0.00747528 prot_G01200 [chloroplast] + 0.0106338 prot_G01470 [chloroplast] + 0.0118793 prot_G01611 [chloroplast] + 0.0254697 prot_G01622 [chloroplast] + 0.0170967 prot_G01626 [chloroplast] + 0.0144323 prot_P56761 [chloroplast] + 0.00342562 prot_P56779 [chloroplast] + 0.00281071 prot_P56780 [chloroplast] + 0.00150243 prot_P56781 [chloroplast] + 0.0025454 prot_P56782 [chloroplast] + 0.00239724 prot_P56790 [chloroplast] + 0.00163125 prot_P60129 [chloroplast] + 0.00139477 prot_P61839 [chloroplast] + 0.00161446 prot_P62095 [chloroplast] + 0.00152104 prot_P62100 [chloroplast] + 0.00138054 prot_P62109 [chloroplast] + 0.00172321 prot_P62113 [chloroplast] => O2, oxygen [chloroplast] + 4 H+, proton [thylakoidLumen] + 2 Plastoquinol-9 [chloroplast]
   Genes: ATKyr_1_CG10300 and ATKyr_1_CG10550 and ATKyr_1_CG10970 and ATKyr_1_1G15540 and ATKyr_1_1G42720 and ATKyr_1_1G60440 and ATKyr_1_1G71230 and ATKyr_1_2G15450 and ATKyr_1_2G31120 and ATKyr_1_3G30320 and ATKyr_1_4G14320 and ATKyr_1_5G65200 and AtCg00070 and AtCg00080 and AtCg00220 and AtCg00270 and AtCg00300 and AtCg00550 and AtCg00560 and AtCg00570 and AtCg00580 and AtCg00690 and AtCg00700 and AtCg00710

124. photosystem II (PSII_h_EXP_18), EC 1.10.3.9
   2 H2O, water [chloroplast] + 4 H+, proton [chloroplast] + 4 Photon [chloroplast] + 2 Plastoquinone-9 [chloroplast] + 0.0043989 prot_G00077 [chloroplast] + 0.00847227 prot_G00294 [chloroplast] + 0.00851752 prot_G00372 [chloroplast] + 0.00585607 prot_G00406 [chloroplast] + 0.00354605 prot_G00608 [chloroplast] + 0.00411388 prot_G00625 [chloroplast] + 0.00334461 prot_G00732 [chloroplast] + 0.00747528 prot_G01200 [chloroplast] + 0.0106338 prot_G01470 [chloroplast] + 0.011487 prot_G01571 [chloroplast] + 0.0118793 prot_G01611 [chloroplast] + 0.0254697 prot_G01622 [chloroplast] + 0.0144323 prot_P56761 [chloroplast] + 0.00342562 prot_P56779 [chloroplast] + 0.00281071 prot_P56780 [chloroplast] + 0.00150243 prot_P56781 [chloroplast] + 0.0025454 prot_P56782 [chloroplast] + 0.00239724 prot_P56790 [chloroplast] + 0.00163125 prot_P60129 [chloroplast] + 0.00139477 prot_P61839 [chloroplast] + 0.00161446 prot_P62095 [chloroplast] + 0.00152104 prot_P62100 [chloroplast] + 0.00138054 prot_P62109 [chloroplast] + 0.00172321 prot_P62113 [chloroplast] => O2, oxygen [chloroplast] + 4 H+, proton [thylakoidLumen] + 2 Plastoquinol-9 [chloroplast]
   Genes: ATKyr_1_CG10300 and ATKyr_1_CG10640 and ATKyr_1_CG10970 and ATKyr_1_1G15540 and ATKyr_1_1G42720 and ATKyr_1_1G60440 and ATKyr_1_1G71230 and ATKyr_1_2G15450 and ATKyr_1_2G31120 and ATKyr_1_3G30320 and ATKyr_1_4G14320 and ATKyr_1_5G65200 and AtCg00070 and AtCg00080 and AtCg00220 and AtCg00270 and AtCg00300 and AtCg00550 and AtCg00560 and AtCg00570 and AtCg00580 and AtCg00690 and AtCg00700 and AtCg00710

125. photosystem II (PSII_h_EXP_19), EC 1.10.3.9
   2 H2O, water [chloroplast] + 4 H+, proton [chloroplast] + 4 Photon [chloroplast] + 2 Plastoquinone-9 [chloroplast] + 0.0043989 prot_G00077 [chloroplast] + 0.00847227 prot_G00294 [chloroplast] + 0.00851752 prot_G00372 [chloroplast] + 0.00585607 prot_G00406 [chloroplast] + 0.00354605 prot_G00608 [chloroplast] + 0.00411388 prot_G00625 [chloroplast] + 0.00334461 prot_G00732 [chloroplast] + 0.00720632 prot_G01068 [chloroplast] + 0.0106338 prot_G01470 [chloroplast] + 0.0118793 prot_G01577 [chloroplast] + 0.0254697 prot_G01622 [chloroplast] + 0.0170967 prot_G01626 [chloroplast] + 0.0144323 prot_P56761 [chloroplast] + 0.00342562 prot_P56779 [chloroplast] + 0.00281071 prot_P56780 [chloroplast] + 0.00150243 prot_P56781 [chloroplast] + 0.0025454 prot_P56782 [chloroplast] + 0.00239724 prot_P56790 [chloroplast] + 0.00163125 prot_P60129 [chloroplast] + 0.00139477 prot_P61839 [chloroplast] + 0.00161446 prot_P62095 [chloroplast] + 0.00152104 prot_P62100 [chloroplast] + 0.00138054 prot_P62109 [chloroplast] + 0.00172321 prot_P62113 [chloroplast] => O2, oxygen [chloroplast] + 4 H+, proton [thylakoidLumen] + 2 Plastoquinol-9 [chloroplast]
   Genes: ATKyr_1_CG10140 and ATKyr_1_CG10300 and ATKyr_1_CG10550 and ATKyr_1_1G15540 and ATKyr_1_1G42720 and ATKyr_1_1G60440 and ATKyr_1_1G71230 and ATKyr_1_2G15450 and ATKyr_1_2G31120 and ATKyr_1_3G30320 and ATKyr_1_4G28660 and ATKyr_1_5G65200 and AtCg00070 and AtCg00080 and AtCg00220 and AtCg00270 and AtCg00300 and AtCg00550 and AtCg00560 and AtCg00570 and AtCg00580 and AtCg00690 and AtCg00700 and AtCg00710

126. photosystem II (PSII_h_EXP_2), EC 1.10.3.9
   2 H2O, water [chloroplast] + 4 H+, proton [chloroplast] + 4 Photon [chloroplast] + 2 Plastoquinone-9 [chloroplast] + 0.0043989 prot_G00077 [chloroplast] + 0.00847227 prot_G00294 [chloroplast] + 0.00851752 prot_G00372 [chloroplast] + 0.00585607 prot_G00406 [chloroplast] + 0.00354605 prot_G00608 [chloroplast] + 0.00411388 prot_G00625 [chloroplast] + 0.0105922 prot_G00694 [chloroplast] + 0.00334461 prot_G00732 [chloroplast] + 0.00747528 prot_G01200 [chloroplast] + 0.011487 prot_G01571 [chloroplast] + 0.0118793 prot_G01577 [chloroplast] + 0.0254697 prot_G01622 [chloroplast] + 0.0144323 prot_P56761 [chloroplast] + 0.00342562 prot_P56779 [chloroplast] + 0.00281071 prot_P56780 [chloroplast] + 0.00150243 prot_P56781 [chloroplast] + 0.0025454 prot_P56782 [chloroplast] + 0.00239724 prot_P56790 [chloroplast] + 0.00163125 prot_P60129 [chloroplast] + 0.00139477 prot_P61839 [chloroplast] + 0.00161446 prot_P62095 [chloroplast] + 0.00152104 prot_P62100 [chloroplast] + 0.00138054 prot_P62109 [chloroplast] + 0.00172321 prot_P62113 [chloroplast] => O2, oxygen [chloroplast] + 4 H+, proton [thylakoidLumen] + 2 Plastoquinol-9 [chloroplast]
   Genes: ATKyr_1_CG10140 and ATKyr_1_CG10300 and ATKyr_1_CG10640 and ATKyr_1_1G15540 and ATKyr_1_1G42720 and ATKyr_1_1G60440 and ATKyr_1_1G71230 and ATKyr_1_2G15450 and ATKyr_1_2G31120 and ATKyr_1_3G30320 and ATKyr_1_3G46090 and ATKyr_1_4G14320 and AtCg00070 and AtCg00080 and AtCg00220 and AtCg00270 and AtCg00300 and AtCg00550 and AtCg00560 and AtCg00570 and AtCg00580 and AtCg00690 and AtCg00700 and AtCg00710

127. photosystem II (PSII_h_EXP_20), EC 1.10.3.9
   2 H2O, water [chloroplast] + 4 H+, proton [chloroplast] + 4 Photon [chloroplast] + 2 Plastoquinone-9 [chloroplast] + 0.0043989 prot_G00077 [chloroplast] + 0.00847227 prot_G00294 [chloroplast] + 0.00851752 prot_G00372 [chloroplast] + 0.00585607 prot_G00406 [chloroplast] + 0.00354605 prot_G00608 [chloroplast] + 0.00411388 prot_G00625 [chloroplast] + 0.00334461 prot_G00732 [chloroplast] + 0.00720632 prot_G01068 [chloroplast] + 0.0106338 prot_G01470 [chloroplast] + 0.011487 prot_G01571 [chloroplast] + 0.0118793 prot_G01577 [chloroplast] + 0.0254697 prot_G01622 [chloroplast] + 0.0144323 prot_P56761 [chloroplast] + 0.00342562 prot_P56779 [chloroplast] + 0.00281071 prot_P56780 [chloroplast] + 0.00150243 prot_P56781 [chloroplast] + 0.0025454 prot_P56782 [chloroplast] + 0.00239724 prot_P56790 [chloroplast] + 0.00163125 prot_P60129 [chloroplast] + 0.00139477 prot_P61839 [chloroplast] + 0.00161446 prot_P62095 [chloroplast] + 0.00152104 prot_P62100 [chloroplast] + 0.00138054 prot_P62109 [chloroplast] + 0.00172321 prot_P62113 [chloroplast] => O2, oxygen [chloroplast] + 4 H+, proton [thylakoidLumen] + 2 Plastoquinol-9 [chloroplast]
   Genes: ATKyr_1_CG10140 and ATKyr_1_CG10300 and ATKyr_1_CG10640 and ATKyr_1_1G15540 and ATKyr_1_1G42720 and ATKyr_1_1G60440 and ATKyr_1_1G71230 and ATKyr_1_2G15450 and ATKyr_1_2G31120 and ATKyr_1_3G30320 and ATKyr_1_4G28660 and ATKyr_1_5G65200 and AtCg00070 and AtCg00080 and AtCg00220 and AtCg00270 and AtCg00300 and AtCg00550 and AtCg00560 and AtCg00570 and AtCg00580 and AtCg00690 and AtCg00700 and AtCg00710

128. photosystem II (PSII_h_EXP_21), EC 1.10.3.9
   2 H2O, water [chloroplast] + 4 H+, proton [chloroplast] + 4 Photon [chloroplast] + 2 Plastoquinone-9 [chloroplast] + 0.0043989 prot_G00077 [chloroplast] + 0.00847227 prot_G00294 [chloroplast] + 0.00851752 prot_G00372 [chloroplast] + 0.00585607 prot_G00406 [chloroplast] + 0.00354605 prot_G00608 [chloroplast] + 0.00411388 prot_G00625 [chloroplast] + 0.00334461 prot_G00732 [chloroplast] + 0.00720632 prot_G01068 [chloroplast] + 0.0106338 prot_G01470 [chloroplast] + 0.0118793 prot_G01596 [chloroplast] + 0.0254697 prot_G01622 [chloroplast] + 0.0170967 prot_G01626 [chloroplast] + 0.0144323 prot_P56761 [chloroplast] + 0.00342562 prot_P56779 [chloroplast] + 0.00281071 prot_P56780 [chloroplast] + 0.00150243 prot_P56781 [chloroplast] + 0.0025454 prot_P56782 [chloroplast] + 0.00239724 prot_P56790 [chloroplast] + 0.00163125 prot_P60129 [chloroplast] + 0.00139477 prot_P61839 [chloroplast] + 0.00161446 prot_P62095 [chloroplast] + 0.00152104 prot_P62100 [chloroplast] + 0.00138054 prot_P62109 [chloroplast] + 0.00172321 prot_P62113 [chloroplast] => O2, oxygen [chloroplast] + 4 H+, proton [thylakoidLumen] + 2 Plastoquinol-9 [chloroplast]
   Genes: ATKyr_1_CG10300 and ATKyr_1_CG10550 and ATKyr_1_CG10730 and ATKyr_1_1G15540 and ATKyr_1_1G42720 and ATKyr_1_1G60440 and ATKyr_1_1G71230 and ATKyr_1_2G15450 and ATKyr_1_2G31120 and ATKyr_1_3G30320 and ATKyr_1_4G28660 and ATKyr_1_5G65200 and AtCg00070 and AtCg00080 and AtCg00220 and AtCg00270 and AtCg00300 and AtCg00550 and AtCg00560 and AtCg00570 and AtCg00580 and AtCg00690 and AtCg00700 and AtCg00710

129. photosystem II (PSII_h_EXP_22), EC 1.10.3.9
   2 H2O, water [chloroplast] + 4 H+, proton [chloroplast] + 4 Photon [chloroplast] + 2 Plastoquinone-9 [chloroplast] + 0.0043989 prot_G00077 [chloroplast] + 0.00847227 prot_G00294 [chloroplast] + 0.00851752 prot_G00372 [chloroplast] + 0.00585607 prot_G00406 [chloroplast] + 0.00354605 prot_G00608 [chloroplast] + 0.00411388 prot_G00625 [chloroplast] + 0.00334461 prot_G00732 [chloroplast] + 0.00720632 prot_G01068 [chloroplast] + 0.0106338 prot_G01470 [chloroplast] + 0.011487 prot_G01571 [chloroplast] + 0.0118793 prot_G01596 [chloroplast] + 0.0254697 prot_G01622 [chloroplast] + 0.0144323 prot_P56761 [chloroplast] + 0.00342562 prot_P56779 [chloroplast] + 0.00281071 prot_P56780 [chloroplast] + 0.00150243 prot_P56781 [chloroplast] + 0.0025454 prot_P56782 [chloroplast] + 0.00239724 prot_P56790 [chloroplast] + 0.00163125 prot_P60129 [chloroplast] + 0.00139477 prot_P61839 [chloroplast] + 0.00161446 prot_P62095 [chloroplast] + 0.00152104 prot_P62100 [chloroplast] + 0.00138054 prot_P62109 [chloroplast] + 0.00172321 prot_P62113 [chloroplast] => O2, oxygen [chloroplast] + 4 H+, proton [thylakoidLumen] + 2 Plastoquinol-9 [chloroplast]
   Genes: ATKyr_1_CG10300 and ATKyr_1_CG10640 and ATKyr_1_CG10730 and ATKyr_1_1G15540 and ATKyr_1_1G42720 and ATKyr_1_1G60440 and ATKyr_1_1G71230 and ATKyr_1_2G15450 and ATKyr_1_2G31120 and ATKyr_1_3G30320 and ATKyr_1_4G28660 and ATKyr_1_5G65200 and AtCg00070 and AtCg00080 and AtCg00220 and AtCg00270 and AtCg00300 and AtCg00550 and AtCg00560 and AtCg00570 and AtCg00580 and AtCg00690 and AtCg00700 and AtCg00710

130. photosystem II (PSII_h_EXP_23), EC 1.10.3.9
   2 H2O, water [chloroplast] + 4 H+, proton [chloroplast] + 4 Photon [chloroplast] + 2 Plastoquinone-9 [chloroplast] + 0.0043989 prot_G00077 [chloroplast] + 0.00847227 prot_G00294 [chloroplast] + 0.00851752 prot_G00372 [chloroplast] + 0.00585607 prot_G00406 [chloroplast] + 0.00354605 prot_G00608 [chloroplast] + 0.00411388 prot_G00625 [chloroplast] + 0.00334461 prot_G00732 [chloroplast] + 0.00720632 prot_G01068 [chloroplast] + 0.0106338 prot_G01470 [chloroplast] + 0.0118793 prot_G01611 [chloroplast] + 0.0254697 prot_G01622 [chloroplast] + 0.0170967 prot_G01626 [chloroplast] + 0.0144323 prot_P56761 [chloroplast] + 0.00342562 prot_P56779 [chloroplast] + 0.00281071 prot_P56780 [chloroplast] + 0.00150243 prot_P56781 [chloroplast] + 0.0025454 prot_P56782 [chloroplast] + 0.00239724 prot_P56790 [chloroplast] + 0.00163125 prot_P60129 [chloroplast] + 0.00139477 prot_P61839 [chloroplast] + 0.00161446 prot_P62095 [chloroplast] + 0.00152104 prot_P62100 [chloroplast] + 0.00138054 prot_P62109 [chloroplast] + 0.00172321 prot_P62113 [chloroplast] => O2, oxygen [chloroplast] + 4 H+, proton [thylakoidLumen] + 2 Plastoquinol-9 [chloroplast]
   Genes: ATKyr_1_CG10300 and ATKyr_1_CG10550 and ATKyr_1_CG10970 and ATKyr_1_1G15540 and ATKyr_1_1G42720 and ATKyr_1_1G60440 and ATKyr_1_1G71230 and ATKyr_1_2G15450 and ATKyr_1_2G31120 and ATKyr_1_3G30320 and ATKyr_1_4G28660 and ATKyr_1_5G65200 and AtCg00070 and AtCg00080 and AtCg00220 and AtCg00270 and AtCg00300 and AtCg00550 and AtCg00560 and AtCg00570 and AtCg00580 and AtCg00690 and AtCg00700 and AtCg00710

131. photosystem II (PSII_h_EXP_24), EC 1.10.3.9
   2 H2O, water [chloroplast] + 4 H+, proton [chloroplast] + 4 Photon [chloroplast] + 2 Plastoquinone-9 [chloroplast] + 0.0043989 prot_G00077 [chloroplast] + 0.00847227 prot_G00294 [chloroplast] + 0.00851752 prot_G00372 [chloroplast] + 0.00585607 prot_G00406 [chloroplast] + 0.00354605 prot_G00608 [chloroplast] + 0.00411388 prot_G00625 [chloroplast] + 0.00334461 prot_G00732 [chloroplast] + 0.00720632 prot_G01068 [chloroplast] + 0.0106338 prot_G01470 [chloroplast] + 0.011487 prot_G01571 [chloroplast] + 0.0118793 prot_G01611 [chloroplast] + 0.0254697 prot_G01622 [chloroplast] + 0.0144323 prot_P56761 [chloroplast] + 0.00342562 prot_P56779 [chloroplast] + 0.00281071 prot_P56780 [chloroplast] + 0.00150243 prot_P56781 [chloroplast] + 0.0025454 prot_P56782 [chloroplast] + 0.00239724 prot_P56790 [chloroplast] + 0.00163125 prot_P60129 [chloroplast] + 0.00139477 prot_P61839 [chloroplast] + 0.00161446 prot_P62095 [chloroplast] + 0.00152104 prot_P62100 [chloroplast] + 0.00138054 prot_P62109 [chloroplast] + 0.00172321 prot_P62113 [chloroplast] => O2, oxygen [chloroplast] + 4 H+, proton [thylakoidLumen] + 2 Plastoquinol-9 [chloroplast]
   Genes: ATKyr_1_CG10300 and ATKyr_1_CG10640 and ATKyr_1_CG10970 and ATKyr_1_1G15540 and ATKyr_1_1G42720 and ATKyr_1_1G60440 and ATKyr_1_1G71230 and ATKyr_1_2G15450 and ATKyr_1_2G31120 and ATKyr_1_3G30320 and ATKyr_1_4G28660 and ATKyr_1_5G65200 and AtCg00070 and AtCg00080 and AtCg00220 and AtCg00270 and AtCg00300 and AtCg00550 and AtCg00560 and AtCg00570 and AtCg00580 and AtCg00690 and AtCg00700 and AtCg00710

132. photosystem II (PSII_h_EXP_3), EC 1.10.3.9
   2 H2O, water [chloroplast] + 4 H+, proton [chloroplast] + 4 Photon [chloroplast] + 2 Plastoquinone-9 [chloroplast] + 0.0043989 prot_G00077 [chloroplast] + 0.00847227 prot_G00294 [chloroplast] + 0.00851752 prot_G00372 [chloroplast] + 0.00585607 prot_G00406 [chloroplast] + 0.00354605 prot_G00608 [chloroplast] + 0.00411388 prot_G00625 [chloroplast] + 0.0105922 prot_G00694 [chloroplast] + 0.00334461 prot_G00732 [chloroplast] + 0.00747528 prot_G01200 [chloroplast] + 0.0118793 prot_G01596 [chloroplast] + 0.0254697 prot_G01622 [chloroplast] + 0.0170967 prot_G01626 [chloroplast] + 0.0144323 prot_P56761 [chloroplast] + 0.00342562 prot_P56779 [chloroplast] + 0.00281071 prot_P56780 [chloroplast] + 0.00150243 prot_P56781 [chloroplast] + 0.0025454 prot_P56782 [chloroplast] + 0.00239724 prot_P56790 [chloroplast] + 0.00163125 prot_P60129 [chloroplast] + 0.00139477 prot_P61839 [chloroplast] + 0.00161446 prot_P62095 [chloroplast] + 0.00152104 prot_P62100 [chloroplast] + 0.00138054 prot_P62109 [chloroplast] + 0.00172321 prot_P62113 [chloroplast] => O2, oxygen [chloroplast] + 4 H+, proton [thylakoidLumen] + 2 Plastoquinol-9 [chloroplast]
   Genes: ATKyr_1_CG10300 and ATKyr_1_CG10550 and ATKyr_1_CG10730 and ATKyr_1_1G15540 and ATKyr_1_1G42720 and ATKyr_1_1G60440 and ATKyr_1_1G71230 and ATKyr_1_2G15450 and ATKyr_1_2G31120 and ATKyr_1_3G30320 and ATKyr_1_3G46090 and ATKyr_1_4G14320 and AtCg00070 and AtCg00080 and AtCg00220 and AtCg00270 and AtCg00300 and AtCg00550 and AtCg00560 and AtCg00570 and AtCg00580 and AtCg00690 and AtCg00700 and AtCg00710

133. photosystem II (PSII_h_EXP_4), EC 1.10.3.9
   2 H2O, water [chloroplast] + 4 H+, proton [chloroplast] + 4 Photon [chloroplast] + 2 Plastoquinone-9 [chloroplast] + 0.0043989 prot_G00077 [chloroplast] + 0.00847227 prot_G00294 [chloroplast] + 0.00851752 prot_G00372 [chloroplast] + 0.00585607 prot_G00406 [chloroplast] + 0.00354605 prot_G00608 [chloroplast] + 0.00411388 prot_G00625 [chloroplast] + 0.0105922 prot_G00694 [chloroplast] + 0.00334461 prot_G00732 [chloroplast] + 0.00747528 prot_G01200 [chloroplast] + 0.011487 prot_G01571 [chloroplast] + 0.0118793 prot_G01596 [chloroplast] + 0.0254697 prot_G01622 [chloroplast] + 0.0144323 prot_P56761 [chloroplast] + 0.00342562 prot_P56779 [chloroplast] + 0.00281071 prot_P56780 [chloroplast] + 0.00150243 prot_P56781 [chloroplast] + 0.0025454 prot_P56782 [chloroplast] + 0.00239724 prot_P56790 [chloroplast] + 0.00163125 prot_P60129 [chloroplast] + 0.00139477 prot_P61839 [chloroplast] + 0.00161446 prot_P62095 [chloroplast] + 0.00152104 prot_P62100 [chloroplast] + 0.00138054 prot_P62109 [chloroplast] + 0.00172321 prot_P62113 [chloroplast] => O2, oxygen [chloroplast] + 4 H+, proton [thylakoidLumen] + 2 Plastoquinol-9 [chloroplast]
   Genes: ATKyr_1_CG10300 and ATKyr_1_CG10640 and ATKyr_1_CG10730 and ATKyr_1_1G15540 and ATKyr_1_1G42720 and ATKyr_1_1G60440 and ATKyr_1_1G71230 and ATKyr_1_2G15450 and ATKyr_1_2G31120 and ATKyr_1_3G30320 and ATKyr_1_3G46090 and ATKyr_1_4G14320 and AtCg00070 and AtCg00080 and AtCg00220 and AtCg00270 and AtCg00300 and AtCg00550 and AtCg00560 and AtCg00570 and AtCg00580 and AtCg00690 and AtCg00700 and AtCg00710

134. photosystem II (PSII_h_EXP_5), EC 1.10.3.9
   2 H2O, water [chloroplast] + 4 H+, proton [chloroplast] + 4 Photon [chloroplast] + 2 Plastoquinone-9 [chloroplast] + 0.0043989 prot_G00077 [chloroplast] + 0.00847227 prot_G00294 [chloroplast] + 0.00851752 prot_G00372 [chloroplast] + 0.00585607 prot_G00406 [chloroplast] + 0.00354605 prot_G00608 [chloroplast] + 0.00411388 prot_G00625 [chloroplast] + 0.0105922 prot_G00694 [chloroplast] + 0.00334461 prot_G00732 [chloroplast] + 0.00747528 prot_G01200 [chloroplast] + 0.0118793 prot_G01611 [chloroplast] + 0.0254697 prot_G01622 [chloroplast] + 0.0170967 prot_G01626 [chloroplast] + 0.0144323 prot_P56761 [chloroplast] + 0.00342562 prot_P56779 [chloroplast] + 0.00281071 prot_P56780 [chloroplast] + 0.00150243 prot_P56781 [chloroplast] + 0.0025454 prot_P56782 [chloroplast] + 0.00239724 prot_P56790 [chloroplast] + 0.00163125 prot_P60129 [chloroplast] + 0.00139477 prot_P61839 [chloroplast] + 0.00161446 prot_P62095 [chloroplast] + 0.00152104 prot_P62100 [chloroplast] + 0.00138054 prot_P62109 [chloroplast] + 0.00172321 prot_P62113 [chloroplast] => O2, oxygen [chloroplast] + 4 H+, proton [thylakoidLumen] + 2 Plastoquinol-9 [chloroplast]
   Genes: ATKyr_1_CG10300 and ATKyr_1_CG10550 and ATKyr_1_CG10970 and ATKyr_1_1G15540 and ATKyr_1_1G42720 and ATKyr_1_1G60440 and ATKyr_1_1G71230 and ATKyr_1_2G15450 and ATKyr_1_2G31120 and ATKyr_1_3G30320 and ATKyr_1_3G46090 and ATKyr_1_4G14320 and AtCg00070 and AtCg00080 and AtCg00220 and AtCg00270 and AtCg00300 and AtCg00550 and AtCg00560 and AtCg00570 and AtCg00580 and AtCg00690 and AtCg00700 and AtCg00710

135. photosystem II (PSII_h_EXP_6), EC 1.10.3.9
   2 H2O, water [chloroplast] + 4 H+, proton [chloroplast] + 4 Photon [chloroplast] + 2 Plastoquinone-9 [chloroplast] + 0.0043989 prot_G00077 [chloroplast] + 0.00847227 prot_G00294 [chloroplast] + 0.00851752 prot_G00372 [chloroplast] + 0.00585607 prot_G00406 [chloroplast] + 0.00354605 prot_G00608 [chloroplast] + 0.00411388 prot_G00625 [chloroplast] + 0.0105922 prot_G00694 [chloroplast] + 0.00334461 prot_G00732 [chloroplast] + 0.00747528 prot_G01200 [chloroplast] + 0.011487 prot_G01571 [chloroplast] + 0.0118793 prot_G01611 [chloroplast] + 0.0254697 prot_G01622 [chloroplast] + 0.0144323 prot_P56761 [chloroplast] + 0.00342562 prot_P56779 [chloroplast] + 0.00281071 prot_P56780 [chloroplast] + 0.00150243 prot_P56781 [chloroplast] + 0.0025454 prot_P56782 [chloroplast] + 0.00239724 prot_P56790 [chloroplast] + 0.00163125 prot_P60129 [chloroplast] + 0.00139477 prot_P61839 [chloroplast] + 0.00161446 prot_P62095 [chloroplast] + 0.00152104 prot_P62100 [chloroplast] + 0.00138054 prot_P62109 [chloroplast] + 0.00172321 prot_P62113 [chloroplast] => O2, oxygen [chloroplast] + 4 H+, proton [thylakoidLumen] + 2 Plastoquinol-9 [chloroplast]
   Genes: ATKyr_1_CG10300 and ATKyr_1_CG10640 and ATKyr_1_CG10970 and ATKyr_1_1G15540 and ATKyr_1_1G42720 and ATKyr_1_1G60440 and ATKyr_1_1G71230 and ATKyr_1_2G15450 and ATKyr_1_2G31120 and ATKyr_1_3G30320 and ATKyr_1_3G46090 and ATKyr_1_4G14320 and AtCg00070 and AtCg00080 and AtCg00220 and AtCg00270 and AtCg00300 and AtCg00550 and AtCg00560 and AtCg00570 and AtCg00580 and AtCg00690 and AtCg00700 and AtCg00710

136. photosystem II (PSII_h_EXP_7), EC 1.10.3.9
   2 H2O, water [chloroplast] + 4 H+, proton [chloroplast] + 4 Photon [chloroplast] + 2 Plastoquinone-9 [chloroplast] + 0.0043989 prot_G00077 [chloroplast] + 0.00847227 prot_G00294 [chloroplast] + 0.00851752 prot_G00372 [chloroplast] + 0.00585607 prot_G00406 [chloroplast] + 0.00354605 prot_G00608 [chloroplast] + 0.00411388 prot_G00625 [chloroplast] + 0.0105922 prot_G00694 [chloroplast] + 0.00334461 prot_G00732 [chloroplast] + 0.00720632 prot_G01068 [chloroplast] + 0.0118793 prot_G01577 [chloroplast] + 0.0254697 prot_G01622 [chloroplast] + 0.0170967 prot_G01626 [chloroplast] + 0.0144323 prot_P56761 [chloroplast] + 0.00342562 prot_P56779 [chloroplast] + 0.00281071 prot_P56780 [chloroplast] + 0.00150243 prot_P56781 [chloroplast] + 0.0025454 prot_P56782 [chloroplast] + 0.00239724 prot_P56790 [chloroplast] + 0.00163125 prot_P60129 [chloroplast] + 0.00139477 prot_P61839 [chloroplast] + 0.00161446 prot_P62095 [chloroplast] + 0.00152104 prot_P62100 [chloroplast] + 0.00138054 prot_P62109 [chloroplast] + 0.00172321 prot_P62113 [chloroplast] => O2, oxygen [chloroplast] + 4 H+, proton [thylakoidLumen] + 2 Plastoquinol-9 [chloroplast]
   Genes: ATKyr_1_CG10140 and ATKyr_1_CG10300 and ATKyr_1_CG10550 and ATKyr_1_1G15540 and ATKyr_1_1G42720 and ATKyr_1_1G60440 and ATKyr_1_1G71230 and ATKyr_1_2G15450 and ATKyr_1_2G31120 and ATKyr_1_3G30320 and ATKyr_1_3G46090 and ATKyr_1_4G28660 and AtCg00070 and AtCg00080 and AtCg00220 and AtCg00270 and AtCg00300 and AtCg00550 and AtCg00560 and AtCg00570 and AtCg00580 and AtCg00690 and AtCg00700 and AtCg00710

137. photosystem II (PSII_h_EXP_8), EC 1.10.3.9
   2 H2O, water [chloroplast] + 4 H+, proton [chloroplast] + 4 Photon [chloroplast] + 2 Plastoquinone-9 [chloroplast] + 0.0043989 prot_G00077 [chloroplast] + 0.00847227 prot_G00294 [chloroplast] + 0.00851752 prot_G00372 [chloroplast] + 0.00585607 prot_G00406 [chloroplast] + 0.00354605 prot_G00608 [chloroplast] + 0.00411388 prot_G00625 [chloroplast] + 0.0105922 prot_G00694 [chloroplast] + 0.00334461 prot_G00732 [chloroplast] + 0.00720632 prot_G01068 [chloroplast] + 0.011487 prot_G01571 [chloroplast] + 0.0118793 prot_G01577 [chloroplast] + 0.0254697 prot_G01622 [chloroplast] + 0.0144323 prot_P56761 [chloroplast] + 0.00342562 prot_P56779 [chloroplast] + 0.00281071 prot_P56780 [chloroplast] + 0.00150243 prot_P56781 [chloroplast] + 0.0025454 prot_P56782 [chloroplast] + 0.00239724 prot_P56790 [chloroplast] + 0.00163125 prot_P60129 [chloroplast] + 0.00139477 prot_P61839 [chloroplast] + 0.00161446 prot_P62095 [chloroplast] + 0.00152104 prot_P62100 [chloroplast] + 0.00138054 prot_P62109 [chloroplast] + 0.00172321 prot_P62113 [chloroplast] => O2, oxygen [chloroplast] + 4 H+, proton [thylakoidLumen] + 2 Plastoquinol-9 [chloroplast]
   Genes: ATKyr_1_CG10140 and ATKyr_1_CG10300 and ATKyr_1_CG10640 and ATKyr_1_1G15540 and ATKyr_1_1G42720 and ATKyr_1_1G60440 and ATKyr_1_1G71230 and ATKyr_1_2G15450 and ATKyr_1_2G31120 and ATKyr_1_3G30320 and ATKyr_1_3G46090 and ATKyr_1_4G28660 and AtCg00070 and AtCg00080 and AtCg00220 and AtCg00270 and AtCg00300 and AtCg00550 and AtCg00560 and AtCg00570 and AtCg00580 and AtCg00690 and AtCg00700 and AtCg00710

138. photosystem II (PSII_h_EXP_9), EC 1.10.3.9
   2 H2O, water [chloroplast] + 4 H+, proton [chloroplast] + 4 Photon [chloroplast] + 2 Plastoquinone-9 [chloroplast] + 0.0043989 prot_G00077 [chloroplast] + 0.00847227 prot_G00294 [chloroplast] + 0.00851752 prot_G00372 [chloroplast] + 0.00585607 prot_G00406 [chloroplast] + 0.00354605 prot_G00608 [chloroplast] + 0.00411388 prot_G00625 [chloroplast] + 0.0105922 prot_G00694 [chloroplast] + 0.00334461 prot_G00732 [chloroplast] + 0.00720632 prot_G01068 [chloroplast] + 0.0118793 prot_G01596 [chloroplast] + 0.0254697 prot_G01622 [chloroplast] + 0.0170967 prot_G01626 [chloroplast] + 0.0144323 prot_P56761 [chloroplast] + 0.00342562 prot_P56779 [chloroplast] + 0.00281071 prot_P56780 [chloroplast] + 0.00150243 prot_P56781 [chloroplast] + 0.0025454 prot_P56782 [chloroplast] + 0.00239724 prot_P56790 [chloroplast] + 0.00163125 prot_P60129 [chloroplast] + 0.00139477 prot_P61839 [chloroplast] + 0.00161446 prot_P62095 [chloroplast] + 0.00152104 prot_P62100 [chloroplast] + 0.00138054 prot_P62109 [chloroplast] + 0.00172321 prot_P62113 [chloroplast] => O2, oxygen [chloroplast] + 4 H+, proton [thylakoidLumen] + 2 Plastoquinol-9 [chloroplast]
   Genes: ATKyr_1_CG10300 and ATKyr_1_CG10550 and ATKyr_1_CG10730 and ATKyr_1_1G15540 and ATKyr_1_1G42720 and ATKyr_1_1G60440 and ATKyr_1_1G71230 and ATKyr_1_2G15450 and ATKyr_1_2G31120 and ATKyr_1_3G30320 and ATKyr_1_3G46090 and ATKyr_1_4G28660 and AtCg00070 and AtCg00080 and AtCg00220 and AtCg00270 and AtCg00300 and AtCg00550 and AtCg00560 and AtCg00570 and AtCg00580 and AtCg00690 and AtCg00700 and AtCg00710

139. Ferredoxin:NADP+ oxidoreductase (reversible) (R01195_REV), EC 1.18.1.2
   NADPH + 2 Oxidized ferredoxin + 0.127756 prot_G00296 + 0.125181 prot_G01216 => NADP+ + H+, proton + 2 Reduced ferredoxin  (chloroplast)
   Genes: ATKyr_1_1G28600 and ATKyr_1_5G64840